Model Exported from COBRA Toolbox (hongzhonglu/yeast_GEM_multi_omics_analysis): Glycerophospholipid metabolism (part 1 of 3)
Organism: Saccharomyces cerevisiae S288C
402 reactions and 30 genes.

1. ethanolamine kinase
   ATP + ethanolamine → ADP + H+ + O-phosphoethanolamine  (cytoplasm)
   Genes: EKI1 or CKI1

2. phosphoethanolamine cytidyltransferase
   CTP + H+ + O-phosphoethanolamine → CDP-ethanolamine + diphosphate  (cytoplasm)
   Genes: ECT1

3. glycerol-3-phosphate dehydrogenase (fad)
   FAD + glycerol 3-phosphate + H+ → dihydroxyacetone phosphate + FADH2  (cytoplasm)
   Genes: GUT2
   Note: model.S(606,384) curated (PR #222)

4. glycerol-3-phosphate dehydrogenase (NAD)
   dihydroxyacetone phosphate + H+ + NADH → glycerol 3-phosphate + NAD  (cytoplasm)
   Genes: GPD1 or GPD2

5. glycerophosphodiester phosphodiesterase (glycerophosphocholine)
   H2O + sn-glycero-3-phosphocholine → choline + glycerol 3-phosphate + H+  (cytoplasm)
   Genes: GDE1

6. choline kinase
   ATP + choline → ADP + choline phosphate + H+  (cytoplasm)
   Genes: CKI1

7. choline phosphate cytididyltransferase
   choline phosphate + CTP + H+ → CDP-choline + diphosphate  (cytoplasm)
   Genes: PCT1

8. acyl dhap reductase (16:0), ER membrane
   H+ + NADPH + acylglycerone phosphate (16:0) → NADP(+) + 1-acyl-sn-glycerol 3-phosphate (16:0)  (cytoplasm)
   Genes: AYR1

9. acyl dhap reductase (16:1), ER membrane
   H+ + NADPH + acylglycerone phosphate (16:1) → NADP(+) + 1-acyl-sn-glycerol 3-phosphate (16:1)  (cytoplasm)
   Genes: AYR1

10. acyl dhap reductase (18:0), ER membrane
   H+ + NADPH + acylglycerone phosphate (18:0) → NADP(+) + 1-acyl-sn-glycerol 3-phosphate (18:0)  (cytoplasm)
   Genes: AYR1

11. acyl dhap reductase (18:1), ER membrane
   H+ + NADPH + acylglycerone phosphate (18:1) → NADP(+) + 1-acyl-sn-glycerol 3-phosphate (18:1)  (cytoplasm)
   Genes: AYR1

12. acyl dhap reductase (16:0), lipid particle
   H+ + acylglycerone phosphate (16:0) + NADPH → 1-acyl-sn-glycerol 3-phosphate (16:0) + NADP(+)  (cytoplasm)
   Genes: AYR1

13. acyl dhap reductase (16:1), lipid particle
   H+ + acylglycerone phosphate (16:1) + NADPH → 1-acyl-sn-glycerol 3-phosphate (16:1) + NADP(+)  (cytoplasm)
   Genes: AYR1

14. acyl dhap reductase (18:0), lipid particle
   H+ + acylglycerone phosphate (18:0) + NADPH → 1-acyl-sn-glycerol 3-phosphate (18:0) + NADP(+)  (cytoplasm)
   Genes: AYR1

15. acyl dhap reductase (18:1), lipid particle
   H+ + acylglycerone phosphate (18:1) + NADPH → 1-acyl-sn-glycerol 3-phosphate (18:1) + NADP(+)  (cytoplasm)
   Genes: AYR1

16. CDP-diacylglycerol synthase (1-16:0, 2-16:1), mitochondrial membrane
   phosphatidate (1-16:0, 2-16:1) + CTP + H+ ⇌ diphosphate + CDP-diacylglycerol (1-16:0, 2-16:1)  (cytoplasm)
   Genes: CDS1

17. phosphatidylglycerolphosphate synthase (1-16:0, 2-16:1), mitochondrial membrane
   CDP-diacylglycerol (1-16:0, 2-16:1) + glycerol 3-phosphate → CMP + 3-(3-sn-phosphatidyl)-sn-glycerol 1-phosphate (1-16:0, 2-16:1)  (cytoplasm)
   Genes: PGS1
   Note: model.S(1588,1228) curated (PR #222)

18. PGP phosphatase (1-16:0, 2-16:1), mitochondrial membrane
   3-(3-sn-phosphatidyl)-sn-glycerol 1-phosphate (1-16:0, 2-16:1) + H2O → 2 H+ + phosphatidylglycerol (1-16:0, 2-16:1) + phosphate  (cytoplasm)
   Genes: GEP4
   Note: model.S(1588,1234) curated (PR #222)

19. PG phospholipase C (1-16:0, 2-16:1), mitochondrial membrane
   H2O + phosphatidylglycerol (1-16:0, 2-16:1) → 2 H+ + glycerol 3-phosphate + diglyceride (1-16:0, 2-16:1)  (cytoplasm)
   Genes: PGC1
   Note: model.S(1588,1772) curated (PR #222)

20. phosphatidylglycerolphosphate synthase (1-16:1, 2-16:1), mitochondrial membrane
   CDP-diacylglycerol (1-16:1, 2-16:1) + glycerol 3-phosphate → CMP + 3-(3-sn-phosphatidyl)-sn-glycerol 1-phosphate (1-16:1, 2-16:1)  (cytoplasm)
   Genes: PGS1
   Note: model.S(1588,1229) curated (PR #222)

21. PGP phosphatase (1-16:1, 2-16:1), mitochondrial membrane
   3-(3-sn-phosphatidyl)-sn-glycerol 1-phosphate (1-16:1, 2-16:1) + H2O → 2 H+ + phosphate + phosphatidylglycerol (1-16:1, 2-16:1)  (cytoplasm)
   Genes: GEP4
   Note: model.S(1588,1235) curated (PR #222)

22. PG phospholipase C (1-16:1, 2-16:1), mitochondrial membrane
   H2O + phosphatidylglycerol (1-16:1, 2-16:1) → 2 H+ + glycerol 3-phosphate + diglyceride (1-16:1, 2-16:1)  (cytoplasm)
   Genes: PGC1
   Note: model.S(1588,1773) curated (PR #222)

23. phosphatidylglycerolphosphate synthase (1-18:0, 2-16:1), mitochondrial membrane
   CDP-diacylglycerol (1-18:0, 2-16:1) + glycerol 3-phosphate → CMP + 3-(3-sn-phosphatidyl)-sn-glycerol 1-phosphate (1-18:0, 2-16:1)  (cytoplasm)
   Genes: PGS1
   Note: model.S(1588,1230) curated (PR #222)

24. PGP phosphatase (1-18:0, 2-16:1), mitochondrial membrane
   3-(3-sn-phosphatidyl)-sn-glycerol 1-phosphate (1-18:0, 2-16:1) + H2O → 2 H+ + phosphate + phosphatidylglycerol (1-18:0, 2-16:1)  (cytoplasm)
   Genes: GEP4
   Note: model.S(1588,1236) curated (PR #222)

25. CL synthase (1-18:0, 2-16:1, 3-18:0, 4-16:1), mitochondrial membrane
   CDP-diacylglycerol (1-18:0, 2-16:1) + phosphatidylglycerol (1-18:0, 2-16:1) → 2 H+ + CMP + cardiolipin (1-18:0, 2-16:1, 3-18:0, 4-16:1)  (cytoplasm)
   Genes: CRD1
   Note: model.S(1588,1254) curated (PR #222)

26. CL (1-18:0, 2-16:1, 3-18:0, 4-16:1) phospholipase (1-position), mitochondrial membrane
   H2O + cardiolipin (1-18:0, 2-16:1, 3-18:0, 4-16:1) → H+ + monolysocardiolipin (2-16:1, 3-18:0, 4-16:1) + stearate  (cytoplasm)
   Genes: CLD1

27. MLCL (2-16:1, 3-18:0, 4-16:1):PC (1-16:0, 2-16:1) acyltransferase, mitochondrial membrane
   monolysocardiolipin (2-16:1, 3-18:0, 4-16:1) + phosphatidylcholine (1-16:0, 2-16:1) ⇌ cardiolipin (1-16:1, 2-16:1, 3-18:0, 4-16:1) + 1-acylglycerophosphocholine (16:0)  (cytoplasm)
   Genes: TAZ1

28. MLCL (2-16:1, 3-18:0, 4-16:1):PC (1-16:1, 2-16:1) acyltransferase, mitochondrial membrane
   monolysocardiolipin (2-16:1, 3-18:0, 4-16:1) + phosphatidylcholine (1-16:1, 2-16:1) ⇌ cardiolipin (1-16:1, 2-16:1, 3-18:0, 4-16:1) + 1-acylglycerophosphocholine (16:1)  (cytoplasm)
   Genes: TAZ1

29. MLCL (2-16:1, 3-18:0, 4-16:1):PC (1-18:0, 2-16:1) acyltransferase, mitochondrial membrane
   monolysocardiolipin (2-16:1, 3-18:0, 4-16:1) + phosphatidylcholine (1-18:0, 2-16:1) ⇌ cardiolipin (1-16:1, 2-16:1, 3-18:0, 4-16:1) + 1-acylglycerophosphocholine (18:0)  (cytoplasm)
   Genes: TAZ1

30. MLCL (2-16:1, 3-18:0, 4-16:1):PC (1-18:1, 2-16:1) acyltransferase, mitochondrial membrane
   monolysocardiolipin (2-16:1, 3-18:0, 4-16:1) + phosphatidylcholine (1-18:1, 2-16:1) ⇌ cardiolipin (1-16:1, 2-16:1, 3-18:0, 4-16:1) + 1-acylglycerophosphocholine (18:1)  (cytoplasm)
   Genes: TAZ1

31. MLCL (2-16:1, 3-16:0, 4-16:1):PC (1-18:1, 2-16:1) acyltransferase, mitochondrial membrane
   monolysocardiolipin (2-16:1, 3-16:0, 4-16:1) + phosphatidylcholine (1-18:1, 2-16:1) ⇌ cardiolipin (1-16:1, 2-16:1, 3-16:0, 4-16:1) + 1-acylglycerophosphocholine (18:1)  (cytoplasm)
   Genes: TAZ1

32. MLCL (2-16:1, 3-16:0, 4-16:1):PC (1-16:0, 2-16:1) acyltransferase, mitochondrial membrane
   monolysocardiolipin (2-16:1, 3-16:0, 4-16:1) + phosphatidylcholine (1-16:0, 2-16:1) ⇌ cardiolipin (1-16:1, 2-16:1, 3-16:0, 4-16:1) + 1-acylglycerophosphocholine (16:0)  (cytoplasm)
   Genes: TAZ1

33. MLCL (2-16:1, 3-16:0, 4-16:1):PC (1-16:1, 2-16:1) acyltransferase, mitochondrial membrane
   monolysocardiolipin (2-16:1, 3-16:0, 4-16:1) + phosphatidylcholine (1-16:1, 2-16:1) ⇌ cardiolipin (1-16:1, 2-16:1, 3-16:0, 4-16:1) + 1-acylglycerophosphocholine (16:1)  (cytoplasm)
   Genes: TAZ1

34. MLCL (2-16:1, 3-16:0, 4-16:1):PC (1-18:0, 2-16:1) acyltransferase, mitochondrial membrane
   monolysocardiolipin (2-16:1, 3-16:0, 4-16:1) + phosphatidylcholine (1-18:0, 2-16:1) ⇌ cardiolipin (1-16:1, 2-16:1, 3-16:0, 4-16:1) + 1-acylglycerophosphocholine (18:0)  (cytoplasm)
   Genes: TAZ1

35. MLCL (2-16:1, 3-16:0, 4-16:1):PC (1-18:0, 2-18:1) acyltransferase, mitochondrial membrane
   monolysocardiolipin (2-16:1, 3-16:0, 4-16:1) + phosphatidylcholine (1-18:0, 2-18:1) ⇌ cardiolipin (1-18:1, 2-16:1, 3-16:0, 4-16:1) + 1-acylglycerophosphocholine (18:0)  (cytoplasm)
   Genes: TAZ1

36. MLCL (2-16:1, 3-16:0, 4-16:1):PC (1-16:0, 2-18:1) acyltransferase, mitochondrial membrane
   monolysocardiolipin (2-16:1, 3-16:0, 4-16:1) + phosphatidylcholine (1-16:0, 2-18:1) ⇌ cardiolipin (1-18:1, 2-16:1, 3-16:0, 4-16:1) + 1-acylglycerophosphocholine (16:0)  (cytoplasm)
   Genes: TAZ1

37. MLCL (2-16:1, 3-16:0, 4-16:1):PC (1-16:1, 2-18:1) acyltransferase, mitochondrial membrane
   monolysocardiolipin (2-16:1, 3-16:0, 4-16:1) + phosphatidylcholine (1-16:1, 2-18:1) ⇌ cardiolipin (1-18:1, 2-16:1, 3-16:0, 4-16:1) + 1-acylglycerophosphocholine (16:1)  (cytoplasm)
   Genes: TAZ1

38. MLCL (2-16:1, 3-16:0, 4-16:1):PC (1-18:1, 2-18:1) acyltransferase, mitochondrial membrane
   monolysocardiolipin (2-16:1, 3-16:0, 4-16:1) + phosphatidylcholine (1-18:1, 2-18:1) ⇌ cardiolipin (1-18:1, 2-16:1, 3-16:0, 4-16:1) + 1-acylglycerophosphocholine (18:1)  (cytoplasm)
   Genes: TAZ1

39. MLCL (2-16:1, 3-16:1, 4-16:1):PC (1-18:1, 2-16:1) acyltransferase, mitochondrial membrane
   monolysocardiolipin (2-16:1, 3-16:1, 4-16:1) + phosphatidylcholine (1-18:1, 2-16:1) ⇌ cardiolipin (1-16:1, 2-16:1, 3-16:1, 4-16:1) + 1-acylglycerophosphocholine (18:1)  (cytoplasm)
   Genes: TAZ1

40. MLCL (2-16:1, 3-16:1, 4-16:1):PC (1-16:0, 2-16:1) acyltransferase, mitochondrial membrane
   monolysocardiolipin (2-16:1, 3-16:1, 4-16:1) + phosphatidylcholine (1-16:0, 2-16:1) ⇌ cardiolipin (1-16:1, 2-16:1, 3-16:1, 4-16:1) + 1-acylglycerophosphocholine (16:0)  (cytoplasm)
   Genes: TAZ1

41. MLCL (2-16:1, 3-16:1, 4-16:1):PC (1-16:1, 2-16:1) acyltransferase, mitochondrial membrane
   monolysocardiolipin (2-16:1, 3-16:1, 4-16:1) + phosphatidylcholine (1-16:1, 2-16:1) ⇌ cardiolipin (1-16:1, 2-16:1, 3-16:1, 4-16:1) + 1-acylglycerophosphocholine (16:1)  (cytoplasm)
   Genes: TAZ1

42. MLCL (2-16:1, 3-16:1, 4-16:1):PC (1-18:0, 2-16:1) acyltransferase, mitochondrial membrane
   monolysocardiolipin (2-16:1, 3-16:1, 4-16:1) + phosphatidylcholine (1-18:0, 2-16:1) ⇌ cardiolipin (1-16:1, 2-16:1, 3-16:1, 4-16:1) + 1-acylglycerophosphocholine (18:0)  (cytoplasm)
   Genes: TAZ1

43. MLCL (1-16:1, 2-16:1, 4-16:1):PC (1-16:0, 2-16:1) acyltransferase, mitochondrial membrane
   monolysocardiolipin (1-16:1, 2-16:1, 4-16:1) + phosphatidylcholine (1-16:0, 2-16:1) ⇌ cardiolipin (1-16:1, 2-16:1, 3-16:1, 4-16:1) + 1-acylglycerophosphocholine (16:0)  (cytoplasm)
   Genes: TAZ1

44. MLCL (1-16:1, 2-16:1, 4-16:1):PC (1-16:1, 2-16:1) acyltransferase, mitochondrial membrane
   monolysocardiolipin (1-16:1, 2-16:1, 4-16:1) + phosphatidylcholine (1-16:1, 2-16:1) ⇌ cardiolipin (1-16:1, 2-16:1, 3-16:1, 4-16:1) + 1-acylglycerophosphocholine (16:1)  (cytoplasm)
   Genes: TAZ1

45. MLCL (1-16:1, 2-16:1, 4-16:1):PC (1-18:0, 2-16:1) acyltransferase, mitochondrial membrane
   monolysocardiolipin (1-16:1, 2-16:1, 4-16:1) + phosphatidylcholine (1-18:0, 2-16:1) ⇌ cardiolipin (1-16:1, 2-16:1, 3-16:1, 4-16:1) + 1-acylglycerophosphocholine (18:0)  (cytoplasm)
   Genes: TAZ1

46. MLCL (1-16:1, 2-16:1, 4-16:1):PC (1-18:1, 2-16:1) acyltransferase, mitochondrial membrane
   monolysocardiolipin (1-16:1, 2-16:1, 4-16:1) + phosphatidylcholine (1-18:1, 2-16:1) ⇌ cardiolipin (1-16:1, 2-16:1, 3-16:1, 4-16:1) + 1-acylglycerophosphocholine (18:1)  (cytoplasm)
   Genes: TAZ1

47. MLCL (2-16:1, 3-16:1, 4-16:1):PC (1-18:1, 2-18:1) acyltransferase, mitochondrial membrane
   monolysocardiolipin (2-16:1, 3-16:1, 4-16:1) + phosphatidylcholine (1-18:1, 2-18:1) ⇌ cardiolipin (1-18:1, 2-16:1, 3-16:1, 4-16:1) + 1-acylglycerophosphocholine (18:1)  (cytoplasm)
   Genes: TAZ1

48. MLCL (2-16:1, 3-16:1, 4-16:1):PC (1-16:0, 2-18:1) acyltransferase, mitochondrial membrane
   monolysocardiolipin (2-16:1, 3-16:1, 4-16:1) + phosphatidylcholine (1-16:0, 2-18:1) ⇌ cardiolipin (1-18:1, 2-16:1, 3-16:1, 4-16:1) + 1-acylglycerophosphocholine (16:0)  (cytoplasm)
   Genes: TAZ1

49. MLCL (2-16:1, 3-16:1, 4-16:1):PC (1-16:1, 2-18:1) acyltransferase, mitochondrial membrane
   monolysocardiolipin (2-16:1, 3-16:1, 4-16:1) + phosphatidylcholine (1-16:1, 2-18:1) ⇌ cardiolipin (1-18:1, 2-16:1, 3-16:1, 4-16:1) + 1-acylglycerophosphocholine (16:1)  (cytoplasm)
   Genes: TAZ1

50. MLCL (2-16:1, 3-16:1, 4-16:1):PC (1-18:0, 2-18:1) acyltransferase, mitochondrial membrane
   monolysocardiolipin (2-16:1, 3-16:1, 4-16:1) + phosphatidylcholine (1-18:0, 2-18:1) ⇌ cardiolipin (1-18:1, 2-16:1, 3-16:1, 4-16:1) + 1-acylglycerophosphocholine (18:0)  (cytoplasm)
   Genes: TAZ1

51. MLCL (1-18:1, 2-16:1, 4-16:1):PC (1-16:0, 2-16:1) acyltransferase, mitochondrial membrane
   monolysocardiolipin (1-18:1, 2-16:1, 4-16:1) + phosphatidylcholine (1-16:0, 2-16:1) ⇌ cardiolipin (1-18:1, 2-16:1, 3-16:1, 4-16:1) + 1-acylglycerophosphocholine (16:0)  (cytoplasm)
   Genes: TAZ1

52. MLCL (1-18:1, 2-16:1, 4-16:1):PC (1-16:1, 2-16:1) acyltransferase, mitochondrial membrane
   monolysocardiolipin (1-18:1, 2-16:1, 4-16:1) + phosphatidylcholine (1-16:1, 2-16:1) ⇌ cardiolipin (1-18:1, 2-16:1, 3-16:1, 4-16:1) + 1-acylglycerophosphocholine (16:1)  (cytoplasm)
   Genes: TAZ1

53. MLCL (1-18:1, 2-16:1, 4-16:1):PC (1-18:0, 2-16:1) acyltransferase, mitochondrial membrane
   monolysocardiolipin (1-18:1, 2-16:1, 4-16:1) + phosphatidylcholine (1-18:0, 2-16:1) ⇌ cardiolipin (1-18:1, 2-16:1, 3-16:1, 4-16:1) + 1-acylglycerophosphocholine (18:0)  (cytoplasm)
   Genes: TAZ1

54. MLCL (1-18:1, 2-16:1, 4-16:1):PC (1-18:1, 2-16:1) acyltransferase, mitochondrial membrane
   monolysocardiolipin (1-18:1, 2-16:1, 4-16:1) + phosphatidylcholine (1-18:1, 2-16:1) ⇌ cardiolipin (1-18:1, 2-16:1, 3-16:1, 4-16:1) + 1-acylglycerophosphocholine (18:1)  (cytoplasm)
   Genes: TAZ1

55. MLCL (2-16:1, 3-18:0, 4-16:1):PC (1-18:1, 2-18:1) acyltransferase, mitochondrial membrane
   monolysocardiolipin (2-16:1, 3-18:0, 4-16:1) + phosphatidylcholine (1-18:1, 2-18:1) ⇌ cardiolipin (1-18:1, 2-16:1, 3-18:0, 4-16:1) + 1-acylglycerophosphocholine (18:1)  (cytoplasm)
   Genes: TAZ1

56. MLCL (2-16:1, 3-18:0, 4-16:1):PC (1-16:0, 2-18:1) acyltransferase, mitochondrial membrane
   monolysocardiolipin (2-16:1, 3-18:0, 4-16:1) + phosphatidylcholine (1-16:0, 2-18:1) ⇌ cardiolipin (1-18:1, 2-16:1, 3-18:0, 4-16:1) + 1-acylglycerophosphocholine (16:0)  (cytoplasm)
   Genes: TAZ1

57. MLCL (2-16:1, 3-18:0, 4-16:1):PC (1-16:1, 2-18:1) acyltransferase, mitochondrial membrane
   monolysocardiolipin (2-16:1, 3-18:0, 4-16:1) + phosphatidylcholine (1-16:1, 2-18:1) ⇌ cardiolipin (1-18:1, 2-16:1, 3-18:0, 4-16:1) + 1-acylglycerophosphocholine (16:1)  (cytoplasm)
   Genes: TAZ1

58. MLCL (2-16:1, 3-18:0, 4-16:1):PC (1-18:0, 2-18:1) acyltransferase, mitochondrial membrane
   monolysocardiolipin (2-16:1, 3-18:0, 4-16:1) + phosphatidylcholine (1-18:0, 2-18:1) ⇌ cardiolipin (1-18:1, 2-16:1, 3-18:0, 4-16:1) + 1-acylglycerophosphocholine (18:0)  (cytoplasm)
   Genes: TAZ1

59. MLCL (2-16:1, 3-18:1, 4-16:1):PC (1-18:0, 2-16:1) acyltransferase, mitochondrial membrane
   monolysocardiolipin (2-16:1, 3-18:1, 4-16:1) + phosphatidylcholine (1-18:0, 2-16:1) ⇌ cardiolipin (1-16:1, 2-16:1, 3-18:1, 4-16:1) + 1-acylglycerophosphocholine (18:0)  (cytoplasm)
   Genes: TAZ1

60. MLCL (2-16:1, 3-18:1, 4-16:1):PC (1-16:0, 2-16:1) acyltransferase, mitochondrial membrane
   monolysocardiolipin (2-16:1, 3-18:1, 4-16:1) + phosphatidylcholine (1-16:0, 2-16:1) ⇌ cardiolipin (1-16:1, 2-16:1, 3-18:1, 4-16:1) + 1-acylglycerophosphocholine (16:0)  (cytoplasm)
   Genes: TAZ1

61. MLCL (2-16:1, 3-18:1, 4-16:1):PC (1-16:1, 2-16:1) acyltransferase, mitochondrial membrane
   monolysocardiolipin (2-16:1, 3-18:1, 4-16:1) + phosphatidylcholine (1-16:1, 2-16:1) ⇌ cardiolipin (1-16:1, 2-16:1, 3-18:1, 4-16:1) + 1-acylglycerophosphocholine (16:1)  (cytoplasm)
   Genes: TAZ1

62. MLCL (2-16:1, 3-18:1, 4-16:1):PC (1-18:1, 2-16:1) acyltransferase, mitochondrial membrane
   monolysocardiolipin (2-16:1, 3-18:1, 4-16:1) + phosphatidylcholine (1-18:1, 2-16:1) ⇌ cardiolipin (1-16:1, 2-16:1, 3-18:1, 4-16:1) + 1-acylglycerophosphocholine (18:1)  (cytoplasm)
   Genes: TAZ1

63. MLCL (1-16:1, 2-16:1, 4-16:1):PC (1-16:0, 2-18:1) acyltransferase, mitochondrial membrane
   monolysocardiolipin (1-16:1, 2-16:1, 4-16:1) + phosphatidylcholine (1-16:0, 2-18:1) ⇌ cardiolipin (1-16:1, 2-16:1, 3-18:1, 4-16:1) + 1-acylglycerophosphocholine (16:0)  (cytoplasm)
   Genes: TAZ1

64. MLCL (1-16:1, 2-16:1, 4-16:1):PC (1-16:1, 2-18:1) acyltransferase, mitochondrial membrane
   monolysocardiolipin (1-16:1, 2-16:1, 4-16:1) + phosphatidylcholine (1-16:1, 2-18:1) ⇌ cardiolipin (1-16:1, 2-16:1, 3-18:1, 4-16:1) + 1-acylglycerophosphocholine (16:1)  (cytoplasm)
   Genes: TAZ1

65. MLCL (1-16:1, 2-16:1, 4-16:1):PC (1-18:0, 2-18:1) acyltransferase, mitochondrial membrane
   monolysocardiolipin (1-16:1, 2-16:1, 4-16:1) + phosphatidylcholine (1-18:0, 2-18:1) ⇌ cardiolipin (1-16:1, 2-16:1, 3-18:1, 4-16:1) + 1-acylglycerophosphocholine (18:0)  (cytoplasm)
   Genes: TAZ1

66. MLCL (1-16:1, 2-16:1, 4-16:1):PC (1-18:1, 2-18:1) acyltransferase, mitochondrial membrane
   monolysocardiolipin (1-16:1, 2-16:1, 4-16:1) + phosphatidylcholine (1-18:1, 2-18:1) ⇌ cardiolipin (1-16:1, 2-16:1, 3-18:1, 4-16:1) + 1-acylglycerophosphocholine (18:1)  (cytoplasm)
   Genes: TAZ1

67. MLCL (2-16:1, 3-18:1, 4-16:1):PC (1-18:1, 2-18:1) acyltransferase, mitochondrial membrane
   monolysocardiolipin (2-16:1, 3-18:1, 4-16:1) + phosphatidylcholine (1-18:1, 2-18:1) ⇌ cardiolipin (1-18:1, 2-16:1, 3-18:1, 4-16:1) + 1-acylglycerophosphocholine (18:1)  (cytoplasm)
   Genes: TAZ1

68. MLCL (2-16:1, 3-18:1, 4-16:1):PC (1-16:0, 2-18:1) acyltransferase, mitochondrial membrane
   monolysocardiolipin (2-16:1, 3-18:1, 4-16:1) + phosphatidylcholine (1-16:0, 2-18:1) ⇌ cardiolipin (1-18:1, 2-16:1, 3-18:1, 4-16:1) + 1-acylglycerophosphocholine (16:0)  (cytoplasm)
   Genes: TAZ1

69. MLCL (2-16:1, 3-18:1, 4-16:1):PC (1-16:1, 2-18:1) acyltransferase, mitochondrial membrane
   monolysocardiolipin (2-16:1, 3-18:1, 4-16:1) + phosphatidylcholine (1-16:1, 2-18:1) ⇌ cardiolipin (1-18:1, 2-16:1, 3-18:1, 4-16:1) + 1-acylglycerophosphocholine (16:1)  (cytoplasm)
   Genes: TAZ1

70. MLCL (2-16:1, 3-18:1, 4-16:1):PC (1-18:0, 2-18:1) acyltransferase, mitochondrial membrane
   monolysocardiolipin (2-16:1, 3-18:1, 4-16:1) + phosphatidylcholine (1-18:0, 2-18:1) ⇌ cardiolipin (1-18:1, 2-16:1, 3-18:1, 4-16:1) + 1-acylglycerophosphocholine (18:0)  (cytoplasm)
   Genes: TAZ1

71. MLCL (1-18:1, 2-16:1, 4-16:1):PC (1-16:0, 2-18:1) acyltransferase, mitochondrial membrane
   monolysocardiolipin (1-18:1, 2-16:1, 4-16:1) + phosphatidylcholine (1-16:0, 2-18:1) ⇌ cardiolipin (1-18:1, 2-16:1, 3-18:1, 4-16:1) + 1-acylglycerophosphocholine (16:0)  (cytoplasm)
   Genes: TAZ1

72. MLCL (1-18:1, 2-16:1, 4-16:1):PC (1-16:1, 2-18:1) acyltransferase, mitochondrial membrane
   monolysocardiolipin (1-18:1, 2-16:1, 4-16:1) + phosphatidylcholine (1-16:1, 2-18:1) ⇌ cardiolipin (1-18:1, 2-16:1, 3-18:1, 4-16:1) + 1-acylglycerophosphocholine (16:1)  (cytoplasm)
   Genes: TAZ1

73. MLCL (1-18:1, 2-16:1, 4-16:1):PC (1-18:0, 2-18:1) acyltransferase, mitochondrial membrane
   monolysocardiolipin (1-18:1, 2-16:1, 4-16:1) + phosphatidylcholine (1-18:0, 2-18:1) ⇌ cardiolipin (1-18:1, 2-16:1, 3-18:1, 4-16:1) + 1-acylglycerophosphocholine (18:0)  (cytoplasm)
   Genes: TAZ1

74. MLCL (1-18:1, 2-16:1, 4-16:1):PC (1-18:1, 2-18:1) acyltransferase, mitochondrial membrane
   monolysocardiolipin (1-18:1, 2-16:1, 4-16:1) + phosphatidylcholine (1-18:1, 2-18:1) ⇌ cardiolipin (1-18:1, 2-16:1, 3-18:1, 4-16:1) + 1-acylglycerophosphocholine (18:1)  (cytoplasm)
   Genes: TAZ1

75. MLCL (2-16:1, 3-16:0, 4-18:1):PC (1-18:1, 2-16:1) acyltransferase, mitochondrial membrane
   monolysocardiolipin (2-16:1, 3-16:0, 4-18:1) + phosphatidylcholine (1-18:1, 2-16:1) ⇌ cardiolipin (1-16:1, 2-16:1, 3-16:0, 4-18:1) + 1-acylglycerophosphocholine (18:1)  (cytoplasm)
   Genes: TAZ1

76. MLCL (2-16:1, 3-16:0, 4-18:1):PC (1-16:0, 2-16:1) acyltransferase, mitochondrial membrane
   monolysocardiolipin (2-16:1, 3-16:0, 4-18:1) + phosphatidylcholine (1-16:0, 2-16:1) ⇌ cardiolipin (1-16:1, 2-16:1, 3-16:0, 4-18:1) + 1-acylglycerophosphocholine (16:0)  (cytoplasm)
   Genes: TAZ1

77. MLCL (2-16:1, 3-16:0, 4-18:1):PC (1-16:1, 2-16:1) acyltransferase, mitochondrial membrane
   monolysocardiolipin (2-16:1, 3-16:0, 4-18:1) + phosphatidylcholine (1-16:1, 2-16:1) ⇌ cardiolipin (1-16:1, 2-16:1, 3-16:0, 4-18:1) + 1-acylglycerophosphocholine (16:1)  (cytoplasm)
   Genes: TAZ1

78. MLCL (2-16:1, 3-16:0, 4-18:1):PC (1-18:0, 2-16:1) acyltransferase, mitochondrial membrane
   monolysocardiolipin (2-16:1, 3-16:0, 4-18:1) + phosphatidylcholine (1-18:0, 2-16:1) ⇌ cardiolipin (1-16:1, 2-16:1, 3-16:0, 4-18:1) + 1-acylglycerophosphocholine (18:0)  (cytoplasm)
   Genes: TAZ1

79. MLCL (2-16:1, 3-16:0, 4-18:1):PC (1-18:0, 2-18:1) acyltransferase, mitochondrial membrane
   monolysocardiolipin (2-16:1, 3-16:0, 4-18:1) + phosphatidylcholine (1-18:0, 2-18:1) ⇌ cardiolipin (1-18:1, 2-16:1, 3-16:0, 4-18:1) + 1-acylglycerophosphocholine (18:0)  (cytoplasm)
   Genes: TAZ1

80. CL (1-18:1, 2-16:1, 3-16:0, 4-18:1) phospholipase (3-position), mitochondrial membrane
   H2O + cardiolipin (1-18:1, 2-16:1, 3-16:0, 4-18:1) → H+ + palmitate + monolysocardiolipin (1-18:1, 2-16:1, 4-18:1)  (cytoplasm)
   Genes: CLD1

81. MLCL (1-18:1, 2-16:1, 4-18:1):PC (1-16:0, 2-16:1) acyltransferase, mitochondrial membrane
   monolysocardiolipin (1-18:1, 2-16:1, 4-18:1) + phosphatidylcholine (1-16:0, 2-16:1) ⇌ cardiolipin (1-18:1, 2-16:1, 3-16:1, 4-18:1) + 1-acylglycerophosphocholine (16:0)  (cytoplasm)
   Genes: TAZ1

82. MLCL (2-16:1, 3-16:1, 4-18:1):PC (1-16:0, 2-18:1) acyltransferase, mitochondrial membrane
   monolysocardiolipin (2-16:1, 3-16:1, 4-18:1) + phosphatidylcholine (1-16:0, 2-18:1) ⇌ cardiolipin (1-18:1, 2-16:1, 3-16:1, 4-18:1) + 1-acylglycerophosphocholine (16:0)  (cytoplasm)
   Genes: TAZ1

83. MLCL (2-16:1, 3-16:1, 4-18:1):PC (1-16:1, 2-18:1) acyltransferase, mitochondrial membrane
   monolysocardiolipin (2-16:1, 3-16:1, 4-18:1) + phosphatidylcholine (1-16:1, 2-18:1) ⇌ cardiolipin (1-18:1, 2-16:1, 3-16:1, 4-18:1) + 1-acylglycerophosphocholine (16:1)  (cytoplasm)
   Genes: TAZ1

84. MLCL (2-16:1, 3-16:1, 4-18:1):PC (1-18:0, 2-18:1) acyltransferase, mitochondrial membrane
   monolysocardiolipin (2-16:1, 3-16:1, 4-18:1) + phosphatidylcholine (1-18:0, 2-18:1) ⇌ cardiolipin (1-18:1, 2-16:1, 3-16:1, 4-18:1) + 1-acylglycerophosphocholine (18:0)  (cytoplasm)
   Genes: TAZ1

85. MLCL (2-16:1, 3-16:1, 4-18:1):PC (1-18:1, 2-18:1) acyltransferase, mitochondrial membrane
   monolysocardiolipin (2-16:1, 3-16:1, 4-18:1) + phosphatidylcholine (1-18:1, 2-18:1) ⇌ cardiolipin (1-18:1, 2-16:1, 3-16:1, 4-18:1) + 1-acylglycerophosphocholine (18:1)  (cytoplasm)
   Genes: TAZ1

86. MLCL (1-18:1, 2-16:1, 4-18:1):PC (1-16:1, 2-16:1) acyltransferase, mitochondrial membrane
   monolysocardiolipin (1-18:1, 2-16:1, 4-18:1) + phosphatidylcholine (1-16:1, 2-16:1) ⇌ cardiolipin (1-18:1, 2-16:1, 3-16:1, 4-18:1) + 1-acylglycerophosphocholine (16:1)  (cytoplasm)
   Genes: TAZ1

87. MLCL (1-18:1, 2-16:1, 4-18:1):PC (1-18:0, 2-16:1) acyltransferase, mitochondrial membrane
   monolysocardiolipin (1-18:1, 2-16:1, 4-18:1) + phosphatidylcholine (1-18:0, 2-16:1) ⇌ cardiolipin (1-18:1, 2-16:1, 3-16:1, 4-18:1) + 1-acylglycerophosphocholine (18:0)  (cytoplasm)
   Genes: TAZ1

88. MLCL (1-18:1, 2-16:1, 4-18:1):PC (1-18:1, 2-16:1) acyltransferase, mitochondrial membrane
   monolysocardiolipin (1-18:1, 2-16:1, 4-18:1) + phosphatidylcholine (1-18:1, 2-16:1) ⇌ cardiolipin (1-18:1, 2-16:1, 3-16:1, 4-18:1) + 1-acylglycerophosphocholine (18:1)  (cytoplasm)
   Genes: TAZ1

89. MLCL (2-16:1, 3-16:0, 4-18:1):PC (1-18:1, 2-18:1) acyltransferase, mitochondrial membrane
   monolysocardiolipin (2-16:1, 3-16:0, 4-18:1) + phosphatidylcholine (1-18:1, 2-18:1) ⇌ cardiolipin (1-18:1, 2-16:1, 3-16:0, 4-18:1) + 1-acylglycerophosphocholine (18:1)  (cytoplasm)
   Genes: TAZ1

90. MLCL (2-16:1, 3-16:0, 4-18:1):PC (1-16:0, 2-18:1) acyltransferase, mitochondrial membrane
   monolysocardiolipin (2-16:1, 3-16:0, 4-18:1) + phosphatidylcholine (1-16:0, 2-18:1) ⇌ cardiolipin (1-18:1, 2-16:1, 3-16:0, 4-18:1) + 1-acylglycerophosphocholine (16:0)  (cytoplasm)
   Genes: TAZ1

91. MLCL (2-16:1, 3-16:0, 4-18:1):PC (1-16:1, 2-18:1) acyltransferase, mitochondrial membrane
   monolysocardiolipin (2-16:1, 3-16:0, 4-18:1) + phosphatidylcholine (1-16:1, 2-18:1) ⇌ cardiolipin (1-18:1, 2-16:1, 3-16:0, 4-18:1) + 1-acylglycerophosphocholine (16:1)  (cytoplasm)
   Genes: TAZ1

92. MLCL (2-16:1, 3-16:1, 4-18:1):PC (1-16:1, 2-16:1) acyltransferase, mitochondrial membrane
   monolysocardiolipin (2-16:1, 3-16:1, 4-18:1) + phosphatidylcholine (1-16:1, 2-16:1) ⇌ cardiolipin (1-16:1, 2-16:1, 3-16:1, 4-18:1) + 1-acylglycerophosphocholine (16:1)  (cytoplasm)
   Genes: TAZ1

93. MLCL (2-16:1, 3-16:1, 4-18:1):PC (1-16:0, 2-16:1) acyltransferase, mitochondrial membrane
   monolysocardiolipin (2-16:1, 3-16:1, 4-18:1) + phosphatidylcholine (1-16:0, 2-16:1) ⇌ cardiolipin (1-16:1, 2-16:1, 3-16:1, 4-18:1) + 1-acylglycerophosphocholine (16:0)  (cytoplasm)
   Genes: TAZ1

94. MLCL (2-16:1, 3-16:1, 4-18:1):PC (1-18:0, 2-16:1) acyltransferase, mitochondrial membrane
   monolysocardiolipin (2-16:1, 3-16:1, 4-18:1) + phosphatidylcholine (1-18:0, 2-16:1) ⇌ cardiolipin (1-16:1, 2-16:1, 3-16:1, 4-18:1) + 1-acylglycerophosphocholine (18:0)  (cytoplasm)
   Genes: TAZ1

95. MLCL (2-16:1, 3-16:1, 4-18:1):PC (1-18:1, 2-16:1) acyltransferase, mitochondrial membrane
   monolysocardiolipin (2-16:1, 3-16:1, 4-18:1) + phosphatidylcholine (1-18:1, 2-16:1) ⇌ cardiolipin (1-16:1, 2-16:1, 3-16:1, 4-18:1) + 1-acylglycerophosphocholine (18:1)  (cytoplasm)
   Genes: TAZ1

96. MLCL (1-16:1, 2-16:1, 4-18:1):PC (1-16:0, 2-16:1) acyltransferase, mitochondrial membrane
   monolysocardiolipin (1-16:1, 2-16:1, 4-18:1) + phosphatidylcholine (1-16:0, 2-16:1) ⇌ cardiolipin (1-16:1, 2-16:1, 3-16:1, 4-18:1) + 1-acylglycerophosphocholine (16:0)  (cytoplasm)
   Genes: TAZ1

97. MLCL (1-16:1, 2-16:1, 4-18:1):PC (1-16:1, 2-16:1) acyltransferase, mitochondrial membrane
   monolysocardiolipin (1-16:1, 2-16:1, 4-18:1) + phosphatidylcholine (1-16:1, 2-16:1) ⇌ cardiolipin (1-16:1, 2-16:1, 3-16:1, 4-18:1) + 1-acylglycerophosphocholine (16:1)  (cytoplasm)
   Genes: TAZ1

98. MLCL (1-16:1, 2-16:1, 4-18:1):PC (1-18:0, 2-16:1) acyltransferase, mitochondrial membrane
   monolysocardiolipin (1-16:1, 2-16:1, 4-18:1) + phosphatidylcholine (1-18:0, 2-16:1) ⇌ cardiolipin (1-16:1, 2-16:1, 3-16:1, 4-18:1) + 1-acylglycerophosphocholine (18:0)  (cytoplasm)
   Genes: TAZ1

99. MLCL (1-16:1, 2-16:1, 4-18:1):PC (1-18:1, 2-16:1) acyltransferase, mitochondrial membrane
   monolysocardiolipin (1-16:1, 2-16:1, 4-18:1) + phosphatidylcholine (1-18:1, 2-16:1) ⇌ cardiolipin (1-16:1, 2-16:1, 3-16:1, 4-18:1) + 1-acylglycerophosphocholine (18:1)  (cytoplasm)
   Genes: TAZ1

100. MLCL (2-18:1, 3-16:0, 4-16:1):PC (1-18:1, 2-16:1) acyltransferase, mitochondrial membrane
   monolysocardiolipin (2-18:1, 3-16:0, 4-16:1) + phosphatidylcholine (1-18:1, 2-16:1) ⇌ cardiolipin (1-16:1, 2-18:1, 3-16:0, 4-16:1) + 1-acylglycerophosphocholine (18:1)  (cytoplasm)
   Genes: TAZ1

101. MLCL (2-18:1, 3-16:0, 4-16:1):PC (1-16:0, 2-16:1) acyltransferase, mitochondrial membrane
   monolysocardiolipin (2-18:1, 3-16:0, 4-16:1) + phosphatidylcholine (1-16:0, 2-16:1) ⇌ cardiolipin (1-16:1, 2-18:1, 3-16:0, 4-16:1) + 1-acylglycerophosphocholine (16:0)  (cytoplasm)
   Genes: TAZ1

102. MLCL (2-18:1, 3-16:0, 4-16:1):PC (1-16:1, 2-16:1) acyltransferase, mitochondrial membrane
   monolysocardiolipin (2-18:1, 3-16:0, 4-16:1) + phosphatidylcholine (1-16:1, 2-16:1) ⇌ cardiolipin (1-16:1, 2-18:1, 3-16:0, 4-16:1) + 1-acylglycerophosphocholine (16:1)  (cytoplasm)
   Genes: TAZ1

103. MLCL (2-18:1, 3-16:0, 4-16:1):PC (1-18:0, 2-16:1) acyltransferase, mitochondrial membrane
   monolysocardiolipin (2-18:1, 3-16:0, 4-16:1) + phosphatidylcholine (1-18:0, 2-16:1) ⇌ cardiolipin (1-16:1, 2-18:1, 3-16:0, 4-16:1) + 1-acylglycerophosphocholine (18:0)  (cytoplasm)
   Genes: TAZ1

104. MLCL (2-18:1, 3-16:0, 4-16:1):PC (1-18:0, 2-18:1) acyltransferase, mitochondrial membrane
   monolysocardiolipin (2-18:1, 3-16:0, 4-16:1) + phosphatidylcholine (1-18:0, 2-18:1) ⇌ 1-acylglycerophosphocholine (18:0) + cardiolipin (1-18:1, 2-18:1, 3-16:0, 4-16:1)  (cytoplasm)
   Genes: TAZ1

105. MLCL (2-18:1, 3-16:1, 4-16:1):PC (1-18:0, 2-16:1) acyltransferase, mitochondrial membrane
   monolysocardiolipin (2-18:1, 3-16:1, 4-16:1) + phosphatidylcholine (1-18:0, 2-16:1) ⇌ cardiolipin (1-16:1, 2-18:1, 3-16:1, 4-16:1) + 1-acylglycerophosphocholine (18:0)  (cytoplasm)
   Genes: TAZ1

106. MLCL (2-18:1, 3-16:1, 4-16:1):PC (1-16:0, 2-16:1) acyltransferase, mitochondrial membrane
   monolysocardiolipin (2-18:1, 3-16:1, 4-16:1) + phosphatidylcholine (1-16:0, 2-16:1) ⇌ cardiolipin (1-16:1, 2-18:1, 3-16:1, 4-16:1) + 1-acylglycerophosphocholine (16:0)  (cytoplasm)
   Genes: TAZ1

107. MLCL (2-18:1, 3-16:1, 4-16:1):PC (1-16:1, 2-16:1) acyltransferase, mitochondrial membrane
   monolysocardiolipin (2-18:1, 3-16:1, 4-16:1) + phosphatidylcholine (1-16:1, 2-16:1) ⇌ cardiolipin (1-16:1, 2-18:1, 3-16:1, 4-16:1) + 1-acylglycerophosphocholine (16:1)  (cytoplasm)
   Genes: TAZ1

108. MLCL (2-18:1, 3-16:1, 4-16:1):PC (1-18:1, 2-16:1) acyltransferase, mitochondrial membrane
   monolysocardiolipin (2-18:1, 3-16:1, 4-16:1) + phosphatidylcholine (1-18:1, 2-16:1) ⇌ cardiolipin (1-16:1, 2-18:1, 3-16:1, 4-16:1) + 1-acylglycerophosphocholine (18:1)  (cytoplasm)
   Genes: TAZ1

109. MLCL (1-16:1, 2-18:1, 4-16:1):PC (1-16:0, 2-16:1) acyltransferase, mitochondrial membrane
   monolysocardiolipin (1-16:1, 2-18:1, 4-16:1) + phosphatidylcholine (1-16:0, 2-16:1) ⇌ cardiolipin (1-16:1, 2-18:1, 3-16:1, 4-16:1) + 1-acylglycerophosphocholine (16:0)  (cytoplasm)
   Genes: TAZ1

110. MLCL (1-16:1, 2-18:1, 4-16:1):PC (1-16:1, 2-16:1) acyltransferase, mitochondrial membrane
   monolysocardiolipin (1-16:1, 2-18:1, 4-16:1) + phosphatidylcholine (1-16:1, 2-16:1) ⇌ cardiolipin (1-16:1, 2-18:1, 3-16:1, 4-16:1) + 1-acylglycerophosphocholine (16:1)  (cytoplasm)
   Genes: TAZ1

111. MLCL (1-16:1, 2-18:1, 4-16:1):PC (1-18:0, 2-16:1) acyltransferase, mitochondrial membrane
   monolysocardiolipin (1-16:1, 2-18:1, 4-16:1) + phosphatidylcholine (1-18:0, 2-16:1) ⇌ cardiolipin (1-16:1, 2-18:1, 3-16:1, 4-16:1) + 1-acylglycerophosphocholine (18:0)  (cytoplasm)
   Genes: TAZ1

112. MLCL (1-16:1, 2-18:1, 4-16:1):PC (1-18:1, 2-16:1) acyltransferase, mitochondrial membrane
   monolysocardiolipin (1-16:1, 2-18:1, 4-16:1) + phosphatidylcholine (1-18:1, 2-16:1) ⇌ cardiolipin (1-16:1, 2-18:1, 3-16:1, 4-16:1) + 1-acylglycerophosphocholine (18:1)  (cytoplasm)
   Genes: TAZ1

113. MLCL (2-18:1, 3-16:0, 4-16:1):PC (1-18:1, 2-18:1) acyltransferase, mitochondrial membrane
   monolysocardiolipin (2-18:1, 3-16:0, 4-16:1) + phosphatidylcholine (1-18:1, 2-18:1) ⇌ 1-acylglycerophosphocholine (18:1) + cardiolipin (1-18:1, 2-18:1, 3-16:0, 4-16:1)  (cytoplasm)
   Genes: TAZ1

114. MLCL (2-18:1, 3-16:1, 4-16:1):PC (1-18:1, 2-18:1) acyltransferase, mitochondrial membrane
   monolysocardiolipin (2-18:1, 3-16:1, 4-16:1) + phosphatidylcholine (1-18:1, 2-18:1) ⇌ 1-acylglycerophosphocholine (18:1) + cardiolipin (1-18:1, 2-18:1, 3-16:1, 4-16:1)  (cytoplasm)
   Genes: TAZ1

115. MLCL (2-18:1, 3-18:0, 4-16:1):PC (1-18:1, 2-16:1) acyltransferase, mitochondrial membrane
   monolysocardiolipin (2-18:1, 3-18:0, 4-16:1) + phosphatidylcholine (1-18:1, 2-16:1) ⇌ cardiolipin (1-16:1, 2-18:1, 3-18:0, 4-16:1) + 1-acylglycerophosphocholine (18:1)  (cytoplasm)
   Genes: TAZ1

116. MLCL (2-18:1, 3-18:0, 4-16:1):PC (1-16:0, 2-16:1) acyltransferase, mitochondrial membrane
   monolysocardiolipin (2-18:1, 3-18:0, 4-16:1) + phosphatidylcholine (1-16:0, 2-16:1) ⇌ cardiolipin (1-16:1, 2-18:1, 3-18:0, 4-16:1) + 1-acylglycerophosphocholine (16:0)  (cytoplasm)
   Genes: TAZ1

117. MLCL (2-18:1, 3-18:0, 4-16:1):PC (1-16:1, 2-16:1) acyltransferase, mitochondrial membrane
   monolysocardiolipin (2-18:1, 3-18:0, 4-16:1) + phosphatidylcholine (1-16:1, 2-16:1) ⇌ cardiolipin (1-16:1, 2-18:1, 3-18:0, 4-16:1) + 1-acylglycerophosphocholine (16:1)  (cytoplasm)
   Genes: TAZ1

118. MLCL (2-18:1, 3-18:0, 4-16:1):PC (1-18:0, 2-16:1) acyltransferase, mitochondrial membrane
   monolysocardiolipin (2-18:1, 3-18:0, 4-16:1) + phosphatidylcholine (1-18:0, 2-16:1) ⇌ cardiolipin (1-16:1, 2-18:1, 3-18:0, 4-16:1) + 1-acylglycerophosphocholine (18:0)  (cytoplasm)
   Genes: TAZ1

119. MLCL (2-18:1, 3-16:1, 4-16:1):PC (1-18:0, 2-18:1) acyltransferase, mitochondrial membrane
   monolysocardiolipin (2-18:1, 3-16:1, 4-16:1) + phosphatidylcholine (1-18:0, 2-18:1) ⇌ 1-acylglycerophosphocholine (18:0) + cardiolipin (1-18:1, 2-18:1, 3-16:1, 4-16:1)  (cytoplasm)
   Genes: TAZ1

120. MLCL (2-18:1, 3-18:0, 4-16:1):PC (1-18:0, 2-18:1) acyltransferase, mitochondrial membrane
   monolysocardiolipin (2-18:1, 3-18:0, 4-16:1) + phosphatidylcholine (1-18:0, 2-18:1) ⇌ 1-acylglycerophosphocholine (18:0) + cardiolipin (1-18:1, 2-18:1, 3-18:0, 4-16:1)  (cytoplasm)
   Genes: TAZ1

121. MLCL (2-18:1, 3-18:1, 4-16:1):PC (1-18:0, 2-16:1) acyltransferase, mitochondrial membrane
   monolysocardiolipin (2-18:1, 3-18:1, 4-16:1) + phosphatidylcholine (1-18:0, 2-16:1) ⇌ cardiolipin (1-16:1, 2-18:1, 3-18:1, 4-16:1) + 1-acylglycerophosphocholine (18:0)  (cytoplasm)
   Genes: TAZ1

122. MLCL (2-18:1, 3-18:1, 4-16:1):PC (1-16:0, 2-16:1) acyltransferase, mitochondrial membrane
   monolysocardiolipin (2-18:1, 3-18:1, 4-16:1) + phosphatidylcholine (1-16:0, 2-16:1) ⇌ cardiolipin (1-16:1, 2-18:1, 3-18:1, 4-16:1) + 1-acylglycerophosphocholine (16:0)  (cytoplasm)
   Genes: TAZ1

123. MLCL (2-18:1, 3-18:1, 4-16:1):PC (1-16:1, 2-16:1) acyltransferase, mitochondrial membrane
   monolysocardiolipin (2-18:1, 3-18:1, 4-16:1) + phosphatidylcholine (1-16:1, 2-16:1) ⇌ cardiolipin (1-16:1, 2-18:1, 3-18:1, 4-16:1) + 1-acylglycerophosphocholine (16:1)  (cytoplasm)
   Genes: TAZ1

124. MLCL (2-18:1, 3-18:1, 4-16:1):PC (1-18:1, 2-16:1) acyltransferase, mitochondrial membrane
   monolysocardiolipin (2-18:1, 3-18:1, 4-16:1) + phosphatidylcholine (1-18:1, 2-16:1) ⇌ cardiolipin (1-16:1, 2-18:1, 3-18:1, 4-16:1) + 1-acylglycerophosphocholine (18:1)  (cytoplasm)
   Genes: TAZ1